One subsystem of Path2Models BMID000000142238, a genome-scale metabolic model of Chlamydia psittaci 08DC60: 9 reactions and 6 genes.
The model assigns no subsystems; reactions are grouped by the KEGG pathway of their KEGG reaction, so a group may be only a fragment of its pathway. Arrows are two-way because the pipeline did not curate directions.

1. Phosphoenolpyruvate:D-erythrose-4-phosphate C-(1-carboxyvinyl)transferase (phosphate hydrolysing, 2-carboxy-2-oxoethyl-forming), EC 2.5.1.54, 4.1.2.15
   H2O + D-erythrose 4-phosphate(2-) + phosphoenolpyruvate ⇌ 7-phospho-2-dehydro-3-deoxy-D-arabino-heptonate + phosphate  (intracellular)
   Genes: CPS0D_0291

2. 2-Dehydro-3-deoxy-D-arabino-heptonate 7-phosphate phosphate-lyase (cyclyzing), EC 4.2.3.4, 4.6.1.3
   (-)-3-dehydroquinate + phosphate ⇌ 7-phospho-2-dehydro-3-deoxy-D-arabino-heptonate  (intracellular)
   Genes: CPS0D_0785

3. 5-O-(1-Carboxyvinyl)-3-phosphoshikimate phosphate-lyase (chorismate-forming), EC 4.2.3.5
   chorismate(2-) + phosphate ⇌ 5-O-(1-carboxylatovinyl)-3-phosphonatoshikimate  (intracellular)
   Genes: CPS0D_0784

4. Phosphoenolpyruvate:3-phosphoshikimate 5-O-(1-carboxyvinyl)-transferase, EC 2.5.1.19
   3-phosphoshikimate + phosphoenolpyruvate ⇌ 5-O-(1-carboxylatovinyl)-3-phosphonatoshikimate + phosphate  (intracellular)
   Genes: CPS0D_0782

5. ATP:shikimate 3-phosphotransferase, EC 2.7.1.71
   H(+) + 3-phosphoshikimate + ADP ⇌ ATP + shikimate  (intracellular)
   Genes: CPS0D_0783

6. Shikimate:NADP+ 3-oxidoreductase, EC 1.1.1.25, 1.1.1.282
   H(+) + NADPH + 3-Dehydroshikimate ⇌ NADP(+) + shikimate  (intracellular)
   Genes: CPS0D_0786

7. Shikimate:pyrroloquinoline-quinone 3-oxidoreductase, EC 1.1.5.8, 1.1.99.25
   3-Dehydroshikimate + pyrroloquinoline quinol(3-) ⇌ pyrroloquinoline quinone + shikimate  (intracellular)
   Genes: CPS0D_0786

8. shikimate:NAD+ 3-oxidoreductase, EC 1.1.1.-, 1.1.1.25, 1.1.1.282
   H(+) + NADH(2-) + 3-Dehydroshikimate ⇌ shikimate + NAD(+)  (intracellular)
   Genes: CPS0D_0786

9. 3-Dehydroquinate hydro-lyase, EC 4.2.1.10
   H2O + 3-Dehydroshikimate ⇌ (-)-3-dehydroquinate  (intracellular)
   Genes: CPS0D_0786

Subsystem: Phenylalanine, tyrosine and tryptophan biosynthesis